102148.0 (lanl/friendlyNets), a genome-scale metabolic model of Solobacterium moorei: subsystems with one or two reactions
The model file names no subsystems; reactions are grouped by the subsystem or pathway that their identifiers have in BiGG, VMH, KEGG or MetaCyc, so a group may be only a fragment of its pathway.

S-adenosyl-L-methionine cycle I
1. S-ribosylhomocysteine lyase (rxn05958_c0), EC 4.4.1.21
   S-Ribosylhomocysteine => Homocysteine + 4-5-dihydroxy-2-3-pentanedione  (cytosol)
   Genes: WP_006526622.1

(aminomethyl)phosphonate degradation
1. diphosphate phosphohydrolase (rxn00001_c0), EC 3.6.1.1
   H2O + PPi => 2 Phosphate + H+  (cytosol)
   Genes: WP_118764881.1 or WP_118764458.1

Taurine and hypotaurine metabolism
1. ATP:acetate phosphotransferase (rxn00225_c0), EC 2.7.2.1, 2.7.2.15
   ATP + Acetate <=> Acetylphosphate + ADP  (cytosol)
   Genes: WP_118764670.1
2. acetyl-CoA:phosphate acetyltransferase (rxn00173_c0), EC 2.3.1.8
   Phosphate + Acetyl-CoA <=> CoA + Acetylphosphate  (cytosol)
   Genes: WP_118765369.1

2-deoxy-D-glucose 6-phosphate degradation
1. 2-deoxy-D-gluconate 3-dehydrogenase (rxn02842_c0), EC 1.1.1.125
   NAD + 2-Deoxy-D-gluconate <=> NADH + 3-Dehydro-2-deoxy-D-gluconate + H+  (cytosol)
   Genes: RGT18_RS04900

spermine and spermidine degradation I
1. Spermidine acetyltransferase (rxn09264_c0), EC 2.3.1.57
   Spermidine + Acetyl-CoA => N1-Acetylspermidine + CoA + H+  (cytosol)
   Genes: WP_118764554.1

Phenylalanine metabolism
1. acetaldehyde:NAD+ oxidoreductase (CoA-acetylating) (rxn00171_c0), EC 1.2.1.10
   Acetaldehyde + NAD + CoA <=> NADH + Acetyl-CoA + H+  (cytosol)
   Genes: WP_181978103.1 or WP_118764233.1 or WP_118764568.1 or WP_181978103.1
2. L-Phenylalanine:2-oxoglutarate aminotransferase (rxn00493_c0), EC 2.6.1.1, 2.6.1.5, 2.6.1.57
   2-Oxoglutarate + L-Phenylalanine <=> L-Glutamate + Phenylpyruvate  (cytosol)
   Genes: WP_118764489.1 or WP_118765031.1 or WP_118764489.1

Riboflavin metabolism
1. ATP:riboflavin 5'-phosphotransferase (rxn00392_c0), EC 2.7.1.26
   Riboflavin + ATP => FMN + ADP + H+  (cytosol)
   Genes: WP_006526439.1
2. ATP:FMN adenylyltransferase (rxn00122_c0), EC 2.7.7.2
   ATP + FMN => PPi + FAD  (cytosol)
   Genes: WP_006526439.1

Carbon fixation in photosynthetic organisms
1. Sedoheptulose 1,7-bisphosphate D-glyceraldehyde-3-phosphate-lyase (rxn01334_c0), EC 4.1.2.-, 4.1.2.13
   Sedoheptulose 1,7-bisphosphate <=> D-Erythrose4-phosphate + Glycerone-phosphate  (cytosol)
   Genes: WP_118764951.1 or RGT18_RS01120
2. D-Fructose 6-phosphate:D-glyceraldehyde-3-phosphate glycolaldehyde transferase (rxn00785_c0), EC 2.2.1.1
   D-fructose-6-phosphate + Glyceraldehyde3-phosphate <=> D-Xylulose5-phosphate + D-Erythrose4-phosphate  (cytosol)
   Genes: WP_118764075.1 or WP_118764370.1 or WP_118764076.1 or WP_118764369.1

Ascorbate and aldarate metabolism
1. L-ascorbate 6-phosphate lactonase (rxn07492_c0), EC 3.1.1.-
   L-Ascorbate 6-phosphate + H2O => 3-keto-L-gulonate-6-phosphate  (cytosol)
   Genes: ulaG

Aminoacyl-tRNA biosynthesis
1. L-Proline:tRNA(Pro) ligase (AMP-forming) (rxn06445_c0), EC 6.1.1.15
   tRNA(Pro) + ATP + L-Proline => L-Prolyl-tRNA(Pro) + PPi + AMP + 2 H+  (cytosol)
   Genes: WP_118764679.1

fructoselysine and psicoselysine degradation
1. fructoselysine 3-epimerase (rxn08531_c0), EC 5.1.3.41
   psicoselysine <=> fructoselysine  (cytosol)
   Genes: WP_006525738.1
2. rxn11510 (rxn11510_c0), EC 2.7.1.-, 2.7.1.218
   fructoselysine + ATP => Fructoselysine 6-phosphate + ADP  (cytosol)
   Genes: WP_118764053.1

rubber biosynthesis
1. Farnesyl diphosphate:Isopentenyl diphosphate farnesyl cistransferase (rxn03843_c0), EC 2.5.1.-
   Farnesyldiphosphate + Isopentenyldiphosphate => trans,trans,cis-Geranylgeranyl diphosphate + PPi + H+  (cytosol)
   Genes: WP_118765235.1

glycerol degradation V
1. Phosphoenolpyruvate:glycerone phosphotransferase (rxn00745_c0), EC 2.7.1.121
   Glycerone + Phosphoenolpyruvate <=> Pyruvate + Glycerone-phosphate  (cytosol)
   Genes: RGT18_RS10975

D-Glutamine and D-glutamate metabolism
1. UDP-N-acetylmuramate:L-alanine ligase (ADP-forming) (rxn02286_c0), EC 6.3.2.8
   UDP-MurNAc + ATP + L-Alanine => UDP-N-acetylmuramoyl-L-alanine + ADP + Phosphate + H+  (cytosol)
   Genes: WP_118764753.1
2. UDP-N-acetylmuramoyl-L-alanine:D-glutamate ligase(ADP-forming) (rxn02008_c0), EC 6.3.2.9
   D-Glutamate + ATP + UDP-N-acetylmuramoyl-L-alanine => ADP + Phosphate + H+ + UDP-N-acetylmuramoyl-L-alanyl-D-glutamate  (cytosol)
   Genes: WP_118764561.1

heterolactic fermentation
1. rxn11040 (rxn11040_c0), EC 1.1.1.343, 1.1.1.44
   6-Phospho-D-gluconate + NAD => NADH + CO2 + D-Ribulose5-phosphate  (cytosol)
   Genes: WP_259306537.1

ATP biosynthesis
1. F(1)-ATPase (rxn08173_c0), EC 3.6.3.14, 7.1.2.2
   ADP [cytosol] + Phosphate [cytosol] + 4 H+ [extracellular space] <=> H2O [cytosol] + ATP [cytosol] + 3 H+ [cytosol]
   Genes: WP_118764099.1 or (RGT18_RS00140 and WP_118764096.1 and WP_118764100.1 and WP_118764097.1 and WP_118764095.1 and WP_118764098.1) or RGT18_RS00130 or WP_006525282.1

D-Alanine metabolism
1. alanine racemase (rxn00283_c0), EC 5.1.1.1
   L-Alanine <=> D-Alanine  (cytosol)
   Genes: WP_118765110.1 or WP_006526773.1
2. D-AlanineD-Alanine ligase (ADP-forming) (rxn00851_c0), EC 6.3.2.4
   ATP + 2 D-Alanine => ADP + Phosphate + H+ + Ala-Ala  (cytosol)
   Genes: WP_006526340.1

Fatty acid biosynthesis
1. Palmitate:CoA ligase (AMP-forming) (rxn00947_c0), EC 6.2.1.3
   ATP + CoA + Palmitate => Palmitoyl-CoA + PPi + AMP + H+  (cytosol)
   Genes: WP_118764956.1

Thiamine metabolism
1. ATP:thiamine diphosphotransferase (rxn00440_c0), EC 2.7.6.2
   Thiamin + ATP => TPP + AMP + H+  (cytosol)
   Genes: WP_006525419.1
2. 1-Deoxy-D-xylulose-5-phosphate pyruvate-lyase (carboxylating) (rxn03909_c0), EC 2.2.1.7
   Pyruvate + H+ + Glyceraldehyde3-phosphate => CO2 + 1-deoxy-D-xylulose5-phosphate  (cytosol)
   Genes: WP_118764675.1

superpathway of methylglyoxal degradation
1. D-lactate dehydrogenase (rxn08783_c0), EC 1.1.-.-, 1.1.2.4, 1.1.5.-
   D-Lactate + Ubiquinone-8 => Pyruvate + Ubiquinol-8  (cytosol)
   Genes: WP_118764986.1 or WP_006525225.1

Glyoxylate and dicarboxylate metabolism
1. 4-hydroxy-2-oxoglutarate glyoxylate-lyase (pyruvate-forming) (rxn00328_c0), EC 4.1.3.16, 4.1.3.42
   4-Hydroxy-2-oxoglutarate <=> Glyoxalate + Pyruvate  (cytosol)
   Genes: WP_118764859.1 and WP_118764859.1
2. 2-Phosphoglycolate phosphohydrolase (rxn00980_c0), EC 3.1.3.18
   2-Phosphoglycolate + H2O => Glycolate + Phosphate  (cytosol)
   Genes: RGT18_RS00275

ophiobolin F biosynthesis
1. geranylgeranyl-diphosphate:isopentenyl-diphosphate transtransferase (rxn05287_c0), EC 2.5.1.81
   Geranylgeranyl diphosphate + Isopentenyldiphosphate => pendp + PPi + H+  (cytosol)
   Genes: WP_006525131.1

phenylmercury acetate degradation
1. Hg:NADP+ oxidoreductase (rxn02021_c0), EC 1.16.1.1
   Hg + NADP <=> NADPH + H+ + Hg2+  (cytosol)
   Genes: WP_006525661.1

aerobic respiration I (cytochrome c)
1. fumarate reductase complex (i.e. FRD, involved in anaerobic respiration, repressed in aerobic respiration) (rxn09272_c0), EC 1.3.5.1, 1.3.99.1
   Succinate + Ubiquinone-8 <=> Fumarate + Ubiquinol-8  (cytosol)
   Genes: WP_040628163.1

Glycerolipid metabolism
1. ATP:glycerol 3-phosphotransferase (rxn00615_c0), EC 2.7.1.30
   ATP + Glycerol => ADP + H+ + Glycerol-3-phosphate  (cytosol)
   Genes: WP_220432708.1 or WP_118764630.1
2. Glycerol:NAD+ oxidoreductase (rxn00763_c0), EC 1.1.1.-, 1.1.1.1, 1.1.1.21
   NAD + Glycerol <=> NADH + H+ + D-Glyceraldehyde  (cytosol)
   Genes: WP_118764233.1 or WP_118764568.1 or WP_181978103.1

Streptomycin biosynthesis
1. ATP:D-glucose 6-phosphotransferase (rxn00216_c0), EC 2.7.1.1, 2.7.1.2
   ATP + D-Glucose => ADP + H+ + D-glucose-6-phosphate  (cytosol)
   Genes: WP_118764789.1

long-chain fatty acid activation
1. acyl-coenzyme A ligase (rxn09449_c0), EC 6.2.1.3
   ATP + CoA + ocdca => strcoa + PPi + AMP + H+  (cytosol)
   Genes: WP_118764956.1
2. acyl-coenzyme A ligase (rxn05736_c0), EC 6.2.1.3
   ATP + CoA + Myristic acid => Myristoyl-CoA + PPi + AMP + H+  (cytosol)
   Genes: WP_118764956.1

Carbon fixation pathways in prokaryotes
1. Succinate:(acceptor) oxidoreductase (rxn00288_c0), EC 1.3.99.1
   FADH2 + Fumarate => FAD + Succinate + H+  (cytosol)
   Genes: WP_040628163.1

L-ascorbate degradation I (bacterial, anaerobic)
1. L-ascorbate transport via PEP:Pyr PTS (periplasm) (rxn08158_c0)
   L-Ascorbate [extracellular space] + Phosphoenolpyruvate [cytosol] <=> Pyruvate [cytosol] + L-Ascorbate 6-phosphate [cytosol]
   Genes: RGT18_RS04865 or RGT18_RS04875 or WP_118764869.1

sedoheptulose bisphosphate bypass
1. ATP:Sedoheptulose 7-phosphate 1-phosphotransferase (rxn01343_c0), EC 2.7.1.11
   ATP + Sedoheptulose7-phosphate => ADP + H+ + Sedoheptulose 1,7-bisphosphate  (cytosol)
   Genes: pfkA

pentose phosphate pathway (oxidative branch) I
1. D-glucose-6-phosphate:NADP+ 1-oxidoreductase (rxn00604_c0), EC 1.1.1.363, 1.1.1.49
   NADP + D-glucose-6-phosphate <=> 6-phospho-D-glucono-1-5-lactone + NADPH + H+  (cytosol)
   Genes: WP_118765136.1

methylerythritol phosphate pathway I
1. rxn43581_c0, EC 1.17.7.3
   Oxidized-flavodoxins + H2O + 1-Hydroxy-2-methyl-2-butenyl 4-diphosphate <=> Reduced-flavodoxins + 2 H+ + 2-C-methyl-D-erythritol2-4-cyclodiphosphate  (cytosol)
   Genes: WP_181978137.1

glycogen degradation I
1. maltodextrin phosphorylase (rxn26127_c0), EC 2.4.1.1
   Phosphate + Maltotetraose => Glucose-1-phosphate + Amylotriose  (cytosol)
   Genes: WP_118764399.1

Nitrogen metabolism
1. carbamate hydro-lyase (rxn05064_c0), EC 3.5.1.110, 4.2.1.104
   Carbamate + 2 H+ => CO2 + NH3  (cytosol)
2. ammonia:ferricytochrome-c oxidoreductase (rxn03978_c0), EC 1.7.2.2
   6 Cytochrome c2+ + 8 H+ + Nitrite => 6 Cytochrome c3+ + 2 H2O + NH3  (cytosol)

Lysine degradation
1. 6-Amino-2-oxohexanoate cyclation (rxn02916_c0)
   2-Oxo-6-aminocaproate => delta1-Piperideine-2-carboxylate + H2O + H+  (cytosol)

Valine, leucine and isoleucine biosynthesis
1. 2-Oxo-4-methyl-3-carboxypentanoate decarboxylation (rxn01208_c0)
   2-isopropyl-3-oxosuccinate + H+ => 4MOP + CO2  (cytosol)

Tryptophan metabolism
1. rxn02989 (rxn02989_c0)
   2-Amino-3-carboxymuconate semialdehyde => Quinolinate + H2O  (cytosol)

L-lysine degradation VII
1. RXN-8243 (rxn24718_c0)
   H2O2 + 2-Oxo-6-aminocaproate => 5-Aminopentanoate + H2O + CO2  (cytosol)

superpathway of chorismate metabolism
1. 1,4-dihydroxy-2-naphthoate octaprenyltransferase (rxn08333_c0), EC 2.5.1.74
   1-4-Dihydroxy-2-naphthoate + Farnesylfarnesylgeraniol => CO2 + PPi + 2-Demethylmenaquinol 8  (cytosol)
2. 5-demethylubiquinone-8 methyltransferase (rxn40674_c0), EC 2.1.1.64
   S-Adenosyl-L-methionine + 2-Octaprenyl-3-methyl-5-hydroxy-6-methoxy-1,4-benzoquinone => S-Adenosyl-homocysteine + H+ + Ubiquinol-8  (cytosol)

poly(ribitol phosphate) wall teichoic acid biosynthesis I (B. subtilis)
1. UDP-N-acetyl-D-mannosamine:N-acetyl-beta-D-glucosaminyldiphosphoundecaprenol beta-1,4-N-acetylmannosaminyltransferase (rxn03852_c0), EC 2.4.1.187
   UDP-N-acetyl-D-mannosamine + Undecaprenyl diphospho N-acetyl-glucosamine => N-Acetyl-beta-D-mannosaminyl-1,4-N-acetyl-D- glucosaminyldiphosphoundecaprenol + UDP  (cytosol)

glycine betaine biosynthesis IV (from glycine)
1. S-adenosyl-L-methionine:sarcosine N-methyltransferase (rxn05010_c0), EC 2.1.1.-, 2.1.1.156, 2.1.1.157
   Dimethylglycine + S-Adenosyl-homocysteine + H+ => Sarcosine + S-Adenosyl-L-methionine  (cytosol)

Citrate cycle (TCA cycle)
1. Succinate:CoA ligase (ADP-forming) (rxn00285_c0), EC 6.2.1.5
   ATP + CoA + Succinate => Succinyl-CoA + ADP + Phosphate  (cytosol)

Biotin metabolism
1. S-Adenosyl-L-methionine:8-amino-7-oxononanoate aminotransferase (rxn02312_c0), EC 2.6.1.62
   8-Amino-7-oxononanoate + S-Adenosyl-L-methionine => 7-8-Diaminononanoate + S-Adenosyl-4-methylthio-2-oxobutanoate  (cytosol)
2. 7,8-Diaminononanoate:carbon-dioxide cyclo-ligase (rxn02277_c0), EC 6.3.3.3
   ATP + CO2 + 7-8-Diaminononanoate => ADP + Phosphate + 3 H+ + Dethiobiotin  (cytosol)

enterobacterial common antigen biosynthesis
1. UDP-N-acetyl-D-glucosamine:undecaprenyl-phosphate N-acetyl-D-glucosamine phosphotransferase (rxn08040_c0), EC 2.7.8.33
   UDP-N-acetylglucosamine + Undecaprenylphosphate => UMP + Undecaprenyl diphospho N-acetyl-glucosamine  (cytosol)

trehalose biosynthesis I
1. UDPglucose:D-glucose-6-phosphate 1-alpha-D-glucosyltransferase (rxn00605_c0), EC 2.4.1.15
   UDP + Trehalose 6-phosphate => UDP-glucose + D-glucose-6-phosphate  (cytosol)

pyridoxal 5'-phosphate biosynthesis II
1. pyridoxal 5'-phosphate synthase (glutamine hydrolyzing) (rxn21635_c0), EC 4.3.3.6
   L-Glutamine + ribose-5-phosphate + Glyceraldehyde3-phosphate => 3 H2O + Phosphate + Pyridoxal phosphate + L-Glutamate + H+  (cytosol)

biotin biosynthesis I
1. RXN-11478 (rxn21859_c0), EC 1.3.1.10
   Enoylglutaryl-ACP-methyl-esters + NADPH + H+ => Glutaryl-ACP-methyl-esters + NADP  (cytosol)
2. rxn46124_c0
   NAD + Glutaryl-ACP-methyl-esters => NADH + H+ + Enoylglutaryl-ACP-methyl-esters  (cytosol)

Tyrosine metabolism
1. L-tyrosine:pyruvate aminotransferase (rxn16114_c0), EC 2.6.1.58
   Pyruvate + L-Tyrosine => L-Alanine + p-hydroxyphenylpyruvate  (cytosol)

L-cysteine degradation II
1. rxn47875_c0
   L-Cysteine => H+ + H2S + Dehydroalanine  (cytosol)